bin6_SPAdes_re-assembly_contigs.fa_assembly.RAST.mdl (vicru93/Community-scale-metabolic-modelling-in-AD): Peptidoglycan biosynthesis
Organism: an organism or community that the file does not name
8 reactions and 11 genes.
The model file names no subsystems; reactions are grouped by the subsystem or pathway that their identifiers have in BiGG, VMH, KEGG or MetaCyc, so a group may be only a fragment of its pathway.

- ATP + Ala-Ala + UDP-N-acetylmuramoyl-L-alanyl-gamma-D-glutamyl-L-lysine → ADP + Phosphate + H+ + UDPMurAc(oyl-L-Ala-D-gamma-Glu-L-Lys-D-Ala-D-Ala) in the cytosol. UDP-N-acetylmuramoyl-L-alanyl-D-glutamyl-L-lysine:alanyl-D-alanine (EC 6.3.2.10), encoded by bin6_SPAdes_re-assembly_contigs.fa_assembly.RAST.CDS.83 and bin6_SPAdes_re-assembly_contigs.fa_assembly.RAST.CDS.1674 and bin6_SPAdes_re-assembly_contigs.fa_assembly.RAST.CDS.1674_mRNA.
- Undecaprenylphosphate + UDPMurAc(oyl-L-Ala-D-gamma-Glu-L-Lys-D-Ala-D-Ala) ⇌ UMP + MurAc(oyl-L-Ala-D-gamma-Glu-L-Lys-D-Ala-D-Ala)-diphospho- undecaprenol in the cytosol. UDPMurAc(oyl-L-Ala-D-gamma-Glu-L-Lys-D-Ala-D-Ala):undecaprenyl-phosphate phospho-N-acetylmuramoyl-pentapeptide-transferase (EC 2.7.8.13), encoded by bin6_SPAdes_re-assembly_contigs.fa_assembly.RAST.CDS.1246_mRNA and bin6_SPAdes_re-assembly_contigs.fa_assembly.RAST.CDS.1246.
- Undecaprenylphosphate + UDP-N-acetylmuramoyl-L-alanyl-D-glutamyl-6-carboxy-L-lysyl-D-alanyl- D-alanine ⇌ UMP + Undecaprenyl-diphospho-N-acetylmuramoyl-L-alanyl-D-glutamyl-meso-2-6-diaminopimeloyl-D-alanyl-D-alanine in the cytosol. UDP-N-acetylmuramoyl-L-alanyl-gamma-D-glutamyl-meso-2,6-diaminopimeloyl-D-alanyl-D-alanine:undecaprenyl-phosphate phospho-N-acetylmuramoyl-pentapeptide-transferase (EC 2.7.8.13), encoded by bin6_SPAdes_re-assembly_contigs.fa_assembly.RAST.CDS.1246_mRNA and bin6_SPAdes_re-assembly_contigs.fa_assembly.RAST.CDS.1246.
- UDP-N-acetylglucosamine + Undecaprenyl-diphospho-N-acetylmuramoyl-L-alanyl-D-glutamyl-meso-2-6-diaminopimeloyl-D-alanyl-D-alanine ⇌ UDP + Undecaprenyl-diphospho-N-acetylmuramoyl--N-acetylglucosamine-L-ala-D-glu-meso-2-6-diaminopimeloyl-D-ala-D-ala in the cytosol. UDP-N-acetyl-D-glucosamine:undecaprenyl-diphospho-N-acetylmuramoyl-L-alanyl-gamma-D-glutamyl-meso-2,6-diaminopimeloyl-D-alanyl-D-alanine 4-beta-N-acetylglucosaminlytransferase (EC 2.4.1.227), encoded by bin6_SPAdes_re-assembly_contigs.fa_assembly.RAST.CDS.1249_mRNA and bin6_SPAdes_re-assembly_contigs.fa_assembly.RAST.CDS.1249.
- ATP + NH3 + Undecaprenyl-diphospho-N-acetylmuramoyl--N-acetylglucosamine-L-ala-D-glu-meso-2-6-diaminopimeloyl-D-ala-D-ala → ADP + Phosphate + H+ + Undecaprenyl-diphospho-N-acetylmuramoyl-(N-acetylglucosamine)-L-alanyl-D-glutaminyl-meso-2,6-diaminopimeloyl-D-alanyl-D-alanine in the cytosol. Undecaprenyl-diphospho-N-acetylmuramoyl-(N-acetylglucosamine)- (EC 6.3.1.2), encoded by bin6_SPAdes_re-assembly_contigs.fa_assembly.RAST.CDS.928_mRNA and bin6_SPAdes_re-assembly_contigs.fa_assembly.RAST.CDS.928.
- UDP-N-acetylglucosamine + MurAc(oyl-L-Ala-D-gamma-Glu-L-Lys-D-Ala-D-Ala)-diphospho- undecaprenol ⇌ UDP + Undecaprenyl-diphospho-N-acetylmuramoyl-(N-acetylglucosamine)-L-alanyl-gamma-D-glutamyl-L-lysyl-D-alanyl-D-alanine in the cytosol. UDP-N-acetyl-D-glucosamine:N-acetyl-alpha-D-muramyl(oyl-L-Ala-gamma-D-Glu-L-Lys-D-Ala-D-Ala)-diphosphoundecaprenol 4-beta-N-acetylglucosaminlytransferase (EC 2.4.1.227), encoded by bin6_SPAdes_re-assembly_contigs.fa_assembly.RAST.CDS.1249_mRNA and bin6_SPAdes_re-assembly_contigs.fa_assembly.RAST.CDS.1249.
- ATP + NH3 + Undecaprenyl-diphospho-N-acetylmuramoyl-(N-acetylglucosamine)-L-alanyl-gamma-D-glutamyl-L-lysyl-D-alanyl-D-alanine → ADP + Phosphate + H+ + Undecaprenyl-diphospho-N-acetylmuramoyl-(N-acetylglucosamine)-L-alanyl-D-isoglutaminyl-L-lysyl-D-alanyl-D-alanine in the cytosol. Undecaprenyl-diphospho-N-acetylmuramoyl-(N-acetylglucosamine)-L-alanyl-gamma-D-glutamyl-L-lysyl-D-alanyl-D-alanine:ammonia ligase (ADP-forming) (EC 6.3.5.-), encoded by bin6_SPAdes_re-assembly_contigs.fa_assembly.RAST.CDS.928_mRNA and bin6_SPAdes_re-assembly_contigs.fa_assembly.RAST.CDS.928.
- H2O + Bactoprenyl diphosphate → Phosphate + 2 H+ + Undecaprenylphosphate in the cytosol. Undecaprenyl-diphosphate phosphohydrolase (EC 3.6.1.27), encoded by bin6_SPAdes_re-assembly_contigs.fa_assembly.RAST.CDS.2076 and bin6_SPAdes_re-assembly_contigs.fa_assembly.RAST.CDS.2076_mRNA.

Genes: bin6_SPAdes_re-assembly_contigs.fa_assembly.RAST.CDS.1249_mRNA, bin6_SPAdes_re-assembly_contigs.fa_assembly.RAST.CDS.1249, bin6_SPAdes_re-assembly_contigs.fa_assembly.RAST.CDS.1246_mRNA, bin6_SPAdes_re-assembly_contigs.fa_assembly.RAST.CDS.1246, bin6_SPAdes_re-assembly_contigs.fa_assembly.RAST.CDS.928_mRNA, bin6_SPAdes_re-assembly_contigs.fa_assembly.RAST.CDS.928, bin6_SPAdes_re-assembly_contigs.fa_assembly.RAST.CDS.83, bin6_SPAdes_re-assembly_contigs.fa_assembly.RAST.CDS.1674, bin6_SPAdes_re-assembly_contigs.fa_assembly.RAST.CDS.1674_mRNA, bin6_SPAdes_re-assembly_contigs.fa_assembly.RAST.CDS.2076, bin6_SPAdes_re-assembly_contigs.fa_assembly.RAST.CDS.2076_mRNA